A KEGG organism pathway
Organism: Listeria monocytogenes F2365 (serotype 4b) (Prokaryotes > Bacteria > Bacilli > Listeria)
Projected from a reference pathway through KEGG orthologs, so not all of it need apply to this organism.

[Genes]
* secY (LMOf2365_2585): preprotein translocase, SecY subunit [K03076]
* secE (LMOf2365_0257): preprotein translocase, SecE subunit [K03073]
* secG (LMOf2365_2424): preprotein translocase, SecG subunit [K03075]
* secDF (LMOf2365_1546): protein-export membrane protein SecDF [K12257]
* yajC (LMOf2365_1548): preprotein translocase, YajC subunit [K03210]
* LMOf2365_2844: spoJ protein [K03217]
* LMOf2365_1398: SpoJ family protein [K03217]
* secA (LMOf2365_2483): preprotein translocase, SecA subunit [K03070; EC 7.4.2.8]
* LMOf2365_0612: putative preprotein translocase, SecA subunit [K03070; EC 7.4.2.8]
* ffh (LMOf2365_1828): signal recognition particle protein [K03106; EC 3.6.5.4]
* ftsY (LMOf2365_1830): signal recognition particle-docking protein FtsY [K03110]
* LMOf2365_1287: signal peptidase I [K03100; EC 3.4.21.89]
* LMOf2365_1288: signal peptidase I [K03100; EC 3.4.21.89]
* LMOf2365_1289: signal peptidase I [K03100; EC 3.4.21.89]
* lspA (LMOf2365_1872): signal peptidase II [K03101; EC 3.4.23.36]

Name of this pathway: Protein export - Listeria monocytogenes F2365 (serotype 4b)
KEGG pathway lmf03060
Class: Genetic Information Processing > Folding, sorting and degradation
